manualGapfilling (sysbiolux/ISB705MetabolicNetworkModeling): Aminophosphonate metabolism
Organism: Arabidopsis thaliana
4 reactions and 12 genes.

1. 2,3-biphosphoglycerate-independent phosphoglycerate mutase family protein / phosphoglyceromutase family protein (R04053_c)
   3-Phosphonopyruvate => CO2_c + Phosphonoacetaldehyde  (unknownCompartment3)
   Note: GENE_LIST:
Gene Name:
Enzyme Name: 2,3-biphosphoglycerate-independent phosphoglycerate mutase family protein / phosphoglyceromutase family protein
EC: 4.1.1.82

2. protein arginine N-methyltransferase family protein (R05201_c)
   Methylcobalamin + Phosphonoacetaldehyde => 2-Hydroxypropylphosphonate + Vitamin B12  (unknownCompartment3)
   Genes: AT1G50000 or PRMT1A [AT2G19670] or DIM1A [AT2G47420] or AT3G13180 or PRMT6 [AT3G20020] or AT3G27180 or PRMT7 [AT4G16570] or PRMT11 [AT4G29510] or AT5G57300 or DIM1B [AT5G66360]
   Note: GENE_LIST: AT1G50000 AT2G19670 AT2G47420 AT3G13180 AT3G20020 AT3G27180 AT4G16570 AT4G29510 AT5G57300 AT5G66360
Gene Name:
Enzyme Name: protein arginine N-methyltransferase family protein
EC: 2.1.1.-

3. ethanolamine-phosphate cytidylyltransferase, putative / phosphorylethanolamine transferase, putative / CTP:phosphoethanolamine cytidylyltransferase, putative (R04247_c)
   (2-Aminoethyl)phosphonate + CTP_c => CMP-2-aminoethylphosphonate + Pyrophosphate_c  (unknownCompartment3)
   Genes: PECT1 [AT2G38670]
   Note: GENE_LIST: AT2G38670
Gene Name:
Enzyme Name: ethanolamine-phosphate cytidylyltransferase, putative / phosphorylethanolamine transferase, putative / CTP:phosphoethanolamine cytidylyltransferase, putative
EC: 2.7.7.14

4. aminoalcoholphosphotransferase (AAPT1) (R04920_c)
   CMP-2-aminoethylphosphonate + Diacylglycerol => CMP + Diacylglyceryl-2-aminoethylphosphonate  (unknownCompartment3)
   Genes: AAPT1 [AT1G13560]
   Note: GENE_LIST: AT1G13560
Gene Name:
Enzyme Name: aminoalcoholphosphotransferase (AAPT1)
EC: 2.7.8.1

Genes: PECT1, AAPT1, AT1G50000, PRMT1A, DIM1A, AT3G13180, PRMT6, AT3G27180, PRMT7, PRMT11, AT5G57300, DIM1B